Cardiolipin Biosynthesis CL(i-14:0/i-16:0/a-21:0/i-19:0) (SMP0063040, PW063999)

Organism: Homo sapiens
Category: Disease

Summary
Cardiolipin (CL) is an important component of the inner mitochondrial membrane where it constitutes about 20% of the total lipid composition. It is essential for the optimal function of numerous enzymes that are involved in mitochondrial energy metabolism. (Wikipedia) Cardiolipin biosynthesis occurs mainly in the mitochondria, but there also exists an alternative synthesis route for CDP-diacylglycerol that takes place in the endoplasmic reticulum. This second route may supplement this pathway. All membrane-localized enzymes are coloured dark green in the image. First, dihydroxyacetone phosphate (or glycerone phosphate) from glycolysis is used by the cytosolic enzyme glycerol-3-phosphate dehydrogenase [NAD(+)] to synthesize sn-glycerol 3-phosphate. Second, the mitochondrial outer membrane enzyme glycerol-3-phosphate acyltransferase esterifies an acyl-group to the sn-1 position of sn-glycerol 3-phosphate to form 1-acyl-sn-glycerol 3-phosphate (lysophosphatidic acid or LPA). Third, the enzyme 1-acyl-sn-glycerol-3-phosphate acyltransferase converts LPA into phosphatidic acid (PA or 1,2-diacyl-sn-glycerol 3-phosphate) by esterifying an acyl-group to the sn-2 position of the glycerol backbone. PA is then transferred to the inner mitochondrial membrane to continue cardiolipin synthesis. Fourth, magnesium-dependent phosphatidate cytidylyltransferase catalyzes the conversion of PA into CDP-diacylglycerol. Fifth, CDP-diacylglycerol--glycerol-3-phosphate 3-phosphatidyltransferase synthesizes phosphatidylglycerophosphate (PGP). Sixth, phosphatidylglycerophosphatase and protein-tyrosine phosphatase dephosphorylates PGP to form phosphatidylglycerol (PG). Last, cardiolipin synthase catalyzes the synthesis of cardiolipin by transferring a phosphatidyl group from a second CDP-diacylglycerol to PG. It requires a divalent metal cation cofactor. Newly synthesized cardiolipins undergo remodeling, a process carried out by the enzyme tafazzin. A mutated tafazzin gene disrupts this post-synthetic remodeling and causes Barth syndrome (BTHS), an X-linked human disease (PMID: 16973164). BTHS patients seem to lack acyl specificity and consequently, many potential cardiolipin species can exist (PMID: 16226238).

Reactions and transport
1. NADH + Dihydroxyacetone phosphate + Hydrogen Ion => NAD + Glycerol 3-phosphate; catalyst: Glycerol-3-phosphate dehydrogenase [NAD(+)], cytoplasmic (GPD1)
2. Isotetradecanoyl-CoA + Glycerol 3-phosphate => Coenzyme A + LPA(i-14:0/0:0); catalyst: Glycerol-3-phosphate acyltransferase 1, mitochondrial (GPAM)
3. LPA(i-14:0/0:0) + Isohexadecanoyl-CoA => Coenzyme A + PA(i-14:0/i-16:0); catalyst: 1-acyl-sn-glycerol-3-phosphate acyltransferase epsilon (AGPAT5)
4. Cytidine triphosphate + PA(i-14:0/i-16:0) => CDP-DG(i-14:0/i-16:0) + Pyrophosphate; catalyst: Phosphatidate cytidylyltransferase 2 (CDS2); EC 2.7.7.41
5. CDP-DG(i-14:0/i-16:0) + Glycerol 3-phosphate => Cytidine monophosphate + PGP(i-14:0/i-16:0); catalyst: CDP-diacylglycerol--glycerol-3-phosphate 3-phosphatidyltransferase, mitochondrial (PGS1); EC 2.7.8.5
6. Water + PGP(i-14:0/i-16:0) => PG(i-14:0/i-16:0) + Phosphate; catalyst: Phosphatidylglycerophosphatase and protein-tyrosine phosphatase 1 (PTPMT1)
7. CDP-DG(a-21:0/i-19:0) + PG(i-14:0/i-16:0) => Cytidine monophosphate + CL(i-14:0/i-16:0/a-21:0/i-19:0); catalyst: Cardiolipin synthase (CRLS1)

Linked pathways
Glycolysis via Dihydroxyacetone phosphate

Proteins
Phosphatidate cytidylyltransferase 2 (CDS2, O95674); Cardiolipin synthase (CRLS1, Q9UJA2); CDP-diacylglycerol--glycerol-3-phosphate 3-phosphatidyltransferase, mitochondrial (PGS1, Q32NB8); Glycerol-3-phosphate acyltransferase 1, mitochondrial (GPAM, Q9HCL2); Glycerol-3-phosphate dehydrogenase [NAD(+)], cytoplasmic (GPD1, P21695); Phosphatidylglycerophosphatase and protein-tyrosine phosphatase 1 (PTPMT1, Q8WUK0); 1-acyl-sn-glycerol-3-phosphate acyltransferase epsilon (AGPAT5, Q9NUQ2)

Metabolites
CDP-DG(a-21:0/i-19:0); CDP-DG(i-14:0/i-16:0); CL(i-14:0/i-16:0/a-21:0/i-19:0); Coenzyme A; Cytidine monophosphate; Cytidine triphosphate; Dihydroxyacetone phosphate; Glycerol 3-phosphate; Hydrogen Ion; Isohexadecanoyl-CoA; Isotetradecanoyl-CoA; LPA(i-14:0/0:0); NAD; NADH; PA(i-14:0/i-16:0); PG(i-14:0/i-16:0); PGP(i-14:0/i-16:0); Phosphate; Pyrophosphate; Water

References
PMID 16678169, PMID 21173190, PMID 22409430, PMID 18238778, PMID 16460752, PMID 24549054, PMID 7772607, PMID 14702039, PMID 17974005